One subsystem of Roseobacter-litoralis-strain-B14 (27410/27410-2020-group-project-group11_-roseobacter), a genome-scale metabolic model of Roseobacter litoralis: 15 reactions and 15 genes.
The model file names no subsystems; reactions are grouped by the subsystem or pathway that their identifiers have in BiGG, VMH, KEGG or MetaCyc, so a group may be only a fragment of its pathway.

1. Allantoinase, EC 3.5.2.5
   Allantoin + H2O → Allantoate + H+  (cytosol)
   Genes: WP_187428344.1 or WP_187431058.1 or WP_187432262.1

2. L-glutamate ferredoxin oxidoreductase, EC 1.4.7.1
   2-Oxoglutarate + L-Glutamine + 2 H+ + 2 Reduced ferredoxin → 2 L-Glutamate + 2 Oxidized ferredoxin  (cytosol)
   Genes: WP_187429114.1

3. GLYCL 2, EC 2.1.2.10
   CO2 + 5,10-Methylenetetrahydrofolate + Nicotinamide adenine dinucleotide - reduced + Ammonium → Glycine + Nicotinamide adenine dinucleotide + 5,6,7,8-Tetrahydrofolate  (cytosol)
   Genes: WP_187428210.1 or WP_187428978.1 or WP_187430808.1

4. Carboxylic acid dissociation
   CO2 + H2O ⇌ Carbonic acid  (cytosol)
   Genes: WP_187429333.1

5. Nitrous oxide reductase (nadh), EC 1.7.99.6
   H+ + Nitrous oxide + Nicotinamide adenine dinucleotide - reduced → H2O + Nicotinamide adenine dinucleotide + Nitrogen  (cytosol)

6. Nitrogenase
   16 ATP + 16 H2O + 4 Ferredoxin (reduced form 4:2) + Nitrogen → 16 ADP + 6 H+ + H2 + 2 Ammonium + 16 Phosphate + 4 Ferredoxin (oxidized form 4:2)  (cytosol)
   Genes: WP_187428555.1

7. Ferredoxin-nitrate reductase, EC 1.7.7.2
   2 H+ + Nitrate + 2 Reduced ferredoxin → H2O + Nitrite + 2 Oxidized ferredoxin  (cytosol)

8. Nitrite reductase (NADH)
   4 H+ + 3 Nicotinamide adenine dinucleotide - reduced + Nitrite → H2O + 3 Nicotinamide adenine dinucleotide + Ammonium hydroxide  (cytosol)
   Genes: WP_187428887.1

9. Nitrite reductase (NADPH), EC 1.7.1.4
   4 H+ + 3 Nicotinamide adenine dinucleotide phosphate - reduced + Nitrite → H2O + 3 Nicotinamide adenine dinucleotide phosphate + Ammonium hydroxide  (cytosol)
   Genes: WP_187428887.1

10. Nitrate reductase (Ubiquinol-8)
   Ubiquinol-8 [cytosol] + Nitrate [periplasm] → Ubiquinone-8 [cytosol] + H2O [periplasm] + Nitrite [periplasm]
   Genes: WP_187428086.1

11. Nitrite Reductase (Ubiquinole-8, periplasm)
   3 Ubiquinol-8 [cytosol] + 2 H+ [periplasm] + Nitrite [periplasm] → 3 Ubiquinone-8 [cytosol] + 2 H2O [periplasm] + Ammonium [periplasm]
   Genes: WP_187429362.1

12. Nitrite Reductase (Menaquinole-8, periplasm)
   3 Menaquinol 8 [cytosol] + 2 H+ [periplasm] + Nitrite [periplasm] → 3 Menaquinone 8 [cytosol] + 2 H2O [periplasm] + Ammonium [periplasm]
   Genes: WP_187429362.1

13. Nitrate reductase (Cytochrome c) periplasmic
   4 H+ [cytosol] + Nitrate [cytosol] + 2 Ferrocytochrome C [cytosol] → H2O [cytosol] + Nitrite [cytosol] + 2 H+ [periplasm] + 2 Ferricytochrome c [cytosol]

14. Nitric Oxide reductase (cytochrome b) periplasmic
   Menaquinol 8 [cytosol] + 2 Nitric oxide [periplasm] → Menaquinone 8 [cytosol] + H2O [periplasm] + Nitrous oxide [periplasm]
   Genes: WP_187428089.1

15. Ureidoglycolate hydrolase, EC 3.5.3.19
   2 H+ + H2O + (-)-Ureidoglycolate → CO2 + Glyoxylate + 2 Ammonium  (cytosol)
   Genes: WP_187428000.1 or WP_187428146.1

Genes: WP_187428344.1, WP_187431058.1, WP_187432262.1, WP_187429114.1, WP_187428210.1, WP_187428978.1, WP_187430808.1, WP_187429333.1, WP_187428555.1, WP_187428086.1, WP_187428089.1, WP_187429362.1, WP_187428887.1, WP_187428000.1, WP_187428146.1

Subsystem: Nitrogen metabolism